Threonine and Lysine Metabolism in an organism or community that the file does not name
Subsystem of SRR9222513.asm1 (Gibbons-Lab/2021_microbiome_course_data), a genome-scale metabolic model of an organism or community that the file does not name. It holds 16 reactions and 23 genes.
The model file names no subsystems; reactions are grouped by the subsystem or pathway that their identifiers have in BiGG, VMH, KEGG or MetaCyc, so a group may be only a fragment of its pathway.

- L-Aspartate + ATP <-> 4-Phospho-L-aspartate + ADP in the cytosol. Aspartate kinase (EC 2.7.2.4), encoded by k141_182_119.
- L-Aspartate 4-semialdehyde + Nicotinamide adenine dinucleotide phosphate + Phosphate <-> 4-Phospho-L-aspartate + H+ + Nicotinamide adenine dinucleotide phosphate - reduced in the cytosol. Aspartate-semialdehyde dehydrogenase (EC 1.2.1.11), encoded by k141_72_21.
- L-Allo-threonine + Nicotinamide adenine dinucleotide phosphate <-> L-2-Amino-3-oxobutanoate + H+ + Nicotinamide adenine dinucleotide phosphate - reduced in the cytosol. L-allo-threonine dehydrogenase (EC 1.1.1.381), encoded by k141_246_8.
- L-Homoserine + Nicotinamide adenine dinucleotide phosphate <-> L-Aspartate 4-semialdehyde + H+ + Nicotinamide adenine dinucleotide phosphate - reduced in the cytosol. Homoserine dehydrogenase (NADPH) (EC 1.1.1.3), encoded by k141_130_14 or k141_182_119.
- L-Aspartate 4-semialdehyde + Pyruvate -> 2,3-Dihydrodipicolinate + 2 H2O + H+ in the cytosol. Dihydrodipicolinate synthase, encoded by k141_148_12.
- 2,3-Dihydrodipicolinate + H+ + Nicotinamide adenine dinucleotide phosphate - reduced -> Nicotinamide adenine dinucleotide phosphate + 2,3,4,5-Tetrahydrodipicolinate in the cytosol. Dihydrodipicolinate reductase (NADPH) (EC 1.3.1.26), encoded by k141_75_16.
- H2O + Succinyl-CoA + 2,3,4,5-Tetrahydrodipicolinate -> Coenzyme A + N-Succinyl-2-L-amino-6-oxoheptanedioate in the cytosol. Tetrahydrodipicolinate succinylase (EC 2.3.1.117), encoded by k141_202_1.
- 2-Oxoglutarate + N-Succinyl-LL-2,6-diaminoheptanedioate <-> L-Glutamate + N-Succinyl-2-L-amino-6-oxoheptanedioate in the cytosol. Succinyldiaminopimelate transaminase (EC 2.6.1.17), encoded by k141_130_13 or k141_202_2 or k141_216_16 or k141_26_8 or k141_73_29.
- ATP + L-Homoserine -> ADP + H+ + O-Phospho-L-homoserine in the cytosol. Homoserine kinase (EC 2.7.1.39), encoded by k141_186_17.
- H2O + O-Phospho-L-homoserine -> Phosphate + L-Threonine in the cytosol. Threonine synthase (EC 4.2.3.1), encoded by k141_12_16 or k141_130_15.
- L-Threonine -> Acetaldehyde + Glycine in the cytosol. Threonine aldolase (EC 4.1.2.48, 4.1.2.5), encoded by k141_218_1 or k141_237_24 or k141_61_14.
- H2O + N-Succinyl-LL-2,6-diaminoheptanedioate -> LL-2,6-Diaminoheptanedioate + Succinate in the cytosol. Succinyl-diaminopimelate desuccinylase (EC 3.5.1.18), encoded by k141_238_20 or k141_80_10.
- LL-2,6-Diaminoheptanedioate <-> Meso-2,6-Diaminoheptanedioate in the cytosol. Diaminopimelate epimerase (EC 5.1.1.7), encoded by k141_14_21.
- Meso-2,6-Diaminoheptanedioate + H+ -> CO2 + L-Lysine in the cytosol. Diaminopimelate decarboxylase (EC 4.1.1.20), encoded by k141_56_10.
- H+ + L-Lysine -> 1,5-Diaminopentane + CO2 in the cytosol. Lysine decarboxylase (EC 4.1.1.18), encoded by k141_149_60.
- L-Allo-threonine -> Acetaldehyde + Glycine in the cytosol. L-allo-Threonine Aldolase, encoded by k141_237_24.